Pentose and glucuronate interconversions in Lactiplantibacillus plantarum subsp. plantarum NC8
Subsystem of Lactobacillus plantarum subsp. plantarum NC8 (Tjmoutinho/Lactobacillus), a genome-scale metabolic model of Lactiplantibacillus plantarum subsp. plantarum NC8. It holds 13 reactions and 18 genes.
The model file names no subsystems; reactions are grouped by the subsystem or pathway that their identifiers have in BiGG, VMH, KEGG or MetaCyc, so a group may be only a fragment of its pathway.

1. Xylitol:NAD+ 2-oxidoreductase (D-xylulose-forming), EC 1.1.1.9
   NAD + Xylitol ⇌ NADH + H+ + D-Lyxulose  (cytosol)
   Genes: 1036177_._3_._peg_._2132

2. D-xylose aldose-ketose-isomerase, EC 5.3.1.5
   Xylose ⇌ D-Lyxulose  (cytosol)
   Genes: 1036177_._3_._peg_._2694

3. ATP:D-ribulose 5-phosphotransferase, EC 2.7.1.16, 2.7.1.47
   ATP + D-Ribulose ⇌ ADP + H+ + D-Ribulose5-phosphate  (cytosol)
   Genes: 1036177_._3_._peg_._488 or 1036177_._3_._peg_._708

4. UTP:alpha-D-glucose-1-phosphate uridylyltransferase, EC 2.7.7.9
   UTP + Glucose-1-phosphate ⇌ PPi + UDP-glucose  (cytosol)
   Genes: 1036177_._3_._peg_._1250

5. rxn05122, EC 3.2.1.67
   H2O + Digalacturonate ⇌ 2 D-Galacturonate  (cytosol)
   Genes: 1036177_._3_._peg_._553

6. 2-Dehydro-3-deoxy-D-gluconate:NAD+ 5-oxidoreductase, EC 1.1.1.125, 1.1.1.127
   NAD + 2-keto-3-deoxygluconate ⇌ NADH + H+ + 2,5-Diketo-3-deoxy-D-gluconate  (cytosol)
   Genes: 1036177_._3_._peg_._437 or 1036177_._3_._peg_._437

7. ATP:L-xylulose 1-phosphotransferase, EC 2.7.1.5
   ATP + L-Lyxulose ⇌ ADP + H+ + L-Xylulose 1-phosphate  (cytosol)
   Genes: 1036177_._3_._peg_._513

8. L-xylulose 1-phosphate glycolaldehyde-lyase (glycerone-phosphate-forming), EC 4.1.2.19
   L-Xylulose 1-phosphate ⇌ Glycerone-phosphate + Glycolaldehyde  (cytosol)
   Genes: 1036177_._3_._peg_._2811 or 1036177_._3_._peg_._483

9. L-Arabitol:NADP+ 1-oxidoreductase, EC 1.1.1.21
   NADP + L-Lyxitol ⇌ NADPH + H+ + L-Arabinose  (cytosol)
   Genes: 1036177_._3_._peg_._3002 or 1036177_._3_._peg_._351 or 1036177_._3_._peg_._729

10. L-Arabinose aldose-ketose-isomerase, EC 5.3.1.4
   L-Arabinose ⇌ L-Ribulose  (cytosol)
   Genes: 1036177_._3_._peg_._486 or 1036177_._3_._peg_._2669

11. ATP:L-ribulose 5-phosphotransferase, EC 2.7.1.16
   ATP + L-Ribulose ⇌ ADP + H+ + L-ribulose-5-phosphate  (cytosol)
   Genes: 1036177_._3_._peg_._488

12. L-ribulose-5-phosphate 4-epimerase, EC 5.1.3.4
   L-ribulose-5-phosphate ⇌ D-Xylulose5-phosphate  (cytosol)
   Genes: 1036177_._3_._peg_._487

13. L-ribulose-5-phosphate 3-epimerase, EC 5.-.-.-, 5.1.3.1, 5.1.3.22
   L-ribulose-5-phosphate ⇌ L-Xylulose 5-phosphate  (cytosol)
   Genes: 1036177_._3_._peg_._1320 or 1036177_._3_._peg_._425

Genes: 1036177_._3_._peg_._2132, 1036177_._3_._peg_._487, 1036177_._3_._peg_._488, 1036177_._3_._peg_._708, 1036177_._3_._peg_._486, 1036177_._3_._peg_._2669, 1036177_._3_._peg_._2694, 1036177_._3_._peg_._1250, 1036177_._3_._peg_._553, 1036177_._3_._peg_._437, 1036177_._3_._peg_._513, 1036177_._3_._peg_._1320, 1036177_._3_._peg_._425, 1036177_._3_._peg_._3002, 1036177_._3_._peg_._351, 1036177_._3_._peg_._729, 1036177_._3_._peg_._2811, 1036177_._3_._peg_._483